A KEGG organism pathway
Organism: Paenarthrobacter sp. R1 (Prokaryotes > Bacteria > Actinomycetota > Paenarthrobacter)
The steps and any description are KEGG's general ones. This genome's genes are matched to them by orthology.
Only part of this genome's gene assignments is listed here.

Reaction sequence 1 (genes listed for only part of it):
1) L-Glutamate => 4-Aminobutanoate. Reaction R00261.
2) 4-Aminobutanoate <=> Succinate semialdehyde. 4-Aminobutanoate + 2-Oxoglutarate <=> Succinate semialdehyde + L-Glutamate (R01648, EC 2.6.1.19). Catalysed by 4-aminobutyrate aminotransferase / (S)-3-amino-2-methylpropionate transaminase / 5-aminovalerate transaminase: gabT (QN084_05170).
3) Succinate semialdehyde => Succinate. Succinate semialdehyde + NAD+ + H2O <=> Succinate + NADH + H+ (R00713, EC 1.2.1.16). Catalysed by succinate-semialdehyde dehydrogenase / glutarate-semialdehyde dehydrogenase: QN084_09850, QN084_18015, QN084_20625, QN084_20850, QN084_21200. Alternatively: Succinate semialdehyde + NADP+ + H2O <=> Succinate + NADPH + H+ (R00714, EC 1.2.1.16, 1.2.1.79). Catalysed by succinate-semialdehyde dehydrogenase / glutarate-semialdehyde dehydrogenase: QN084_09850, QN084_18015, QN084_20625, QN084_20850, QN084_21200.

Further reactions:
L-Glutamate <=> Ammonia + 2-Oxoglutarate. L-Glutamate + NAD+ + H2O <=> 2-Oxoglutarate + Ammonia + NADH + H+ (R00243, EC 1.4.1.2). Catalysed by glutamate dehydrogenase: QN084_03305, QN084_13670.
L-Glutamate <=> Ammonia + 2-Oxoglutarate. L-Glutamate + NADP+ + H2O <=> 2-Oxoglutarate + Ammonia + NADPH + H+ (R00248, EC 1.4.1.13, 1.4.1.4). Catalysed by glutamate dehydrogenase (NADP+): gdhA (QN084_06000); glutamate synthase (NADPH) large chain: gltB (QN084_20335); glutamate synthase (NADPH) small chain: QN084_20340.
L-Glutamine + 2-Oxoglutarate => L-Glutamate. 2 L-Glutamate + NADP+ <=> L-Glutamine + 2-Oxoglutarate + NADPH + H+ (R00114, EC 1.4.1.13). Catalysed by glutamate synthase (NADPH) large chain: gltB; glutamate synthase (NADPH) small chain: QN084_20340.
L-Glutamate => L-Glutamine. ATP + L-Glutamate + Ammonia <=> ADP + Orthophosphate + L-Glutamine (R00253, EC 6.3.1.2). Catalysed by glutamine synthetase: glnA (QN084_19830), glnA (QN084_19850).
L-Glutamine => Ammonia + L-Glutamate. L-Glutamine + H2O <=> L-Glutamate + Ammonia (R00256, EC 3.5.1.2, 6.3.5.5). Catalysed by glutaminase: QN084_05210; carbamoyl-phosphate synthase large subunit: carB (QN084_00100); carbamoyl-phosphate synthase small subunit: carA (QN084_00105); phosphoribosylformylglycinamidine synthase subunit PurQ / glutaminase: purQ (QN084_14465).
L-Glutamine => Carbamoyl phosphate. 2 ATP + L-Glutamine + HCO3- + H2O <=> 2 ADP + Orthophosphate + L-Glutamate + Carbamoyl phosphate (R00575, EC 6.3.5.5). Catalysed by carbamoyl-phosphate synthase large subunit: carB; carbamoyl-phosphate synthase small subunit: carA.
L-Glutamine => D-Glucosamine 6-phosphate. L-Glutamine + D-Fructose 6-phosphate <=> L-Glutamate + D-Glucosamine 6-phosphate (R00768, EC 2.6.1.16). Catalysed by glutamine---fructose-6-phosphate transaminase (isomerizing): glmS (QN084_04370).
L-Glutamine => 5-Phosphoribosylamine. 5-Phosphoribosylamine + Diphosphate + L-Glutamate <=> L-Glutamine + 5-Phospho-alpha-D-ribose 1-diphosphate + H2O (R01072, EC 2.4.2.14). Catalysed by amidophosphoribosyltransferase: purF (QN084_07400).
(S)-1-Pyrroline-5-carboxylate <=> L-Glutamate. (S)-1-Pyrroline-5-carboxylate + NAD+ + 2 H2O <=> L-Glutamate + NADH + H+ (R00707, EC 1.2.1.88). Catalysed by RHH-type transcriptional regulator, proline utilization regulon repressor / proline dehydrogenase / delta 1-pyrroline-5-carboxylate dehydrogenase: QN084_14600.
(S)-1-Pyrroline-5-carboxylate <=> L-Glutamate. (S)-1-Pyrroline-5-carboxylate + NADP+ + 2 H2O <=> L-Glutamate + NADPH + H+ (R00708, EC 1.2.1.88). Catalysed by RHH-type transcriptional regulator, proline utilization regulon repressor / proline dehydrogenase / delta 1-pyrroline-5-carboxylate dehydrogenase: QN084_14600.
L-Alanine <=> Pyruvate. L-Alanine + 2-Oxoglutarate <=> Pyruvate + L-Glutamate (R00258, EC 2.6.1.2). Catalysed by alanine-synthesizing transaminase: QN084_04015, QN084_07880.
Pyruvate => L-Alanine. L-Alanine + NAD+ + H2O <=> Pyruvate + Ammonia + NADH + H+ (R00396, EC 1.4.1.1). Catalysed by alanine dehydrogenase: ald (QN084_08985).
L-Alanine => Pyruvate. L-Alanine + Glyoxylate <=> Pyruvate + Glycine (R00369, EC 2.6.1.44). Catalysed by alanine-glyoxylate transaminase / serine-glyoxylate transaminase / serine-pyruvate transaminase: QN084_07375.
L-Aspartate <=> Oxaloacetate. L-Aspartate + 2-Oxoglutarate <=> Oxaloacetate + L-Glutamate (R00355, EC 2.6.1.1). Catalysed by aspartate aminotransferase: QN084_04740, QN084_09215, QN084_19040.
L-Aspartate => Oxaloacetate. L-Aspartate + H2O + Oxygen <=> Oxaloacetate + Ammonia + Hydrogen peroxide (R00357, EC 1.4.3.16). Catalysed by L-aspartate oxidase: nadB (QN084_02570).
L-Aspartate => Fumarate. L-Aspartate <=> Fumarate + Ammonia (R00490, EC 4.3.1.1). Catalysed by aspartate ammonia-lyase: aspA (QN084_08675).
L-Aspartate => N6-(1,2-Dicarboxyethyl)-AMP. GTP + IMP + L-Aspartate <=> GDP + Orthophosphate + N6-(1,2-Dicarboxyethyl)-AMP (R01135, EC 6.3.4.4). Catalysed by adenylosuccinate synthase: QN084_14240.
N6-(1,2-Dicarboxyethyl)-AMP => Fumarate. N6-(1,2-Dicarboxyethyl)-AMP <=> Fumarate + AMP (R01083, EC 4.3.2.2). Catalysed by adenylosuccinate lyase: purB (QN084_09155).
L-Aspartate => N-Carbamoyl-L-aspartate. Carbamoyl phosphate + L-Aspartate <=> Orthophosphate + N-Carbamoyl-L-aspartate (R01397, EC 2.1.3.2). Catalysed by aspartate carbamoyltransferase catalytic subunit: QN084_00120.
L-Aspartate => N-(L-Arginino)succinate. ATP + L-Citrulline + L-Aspartate <=> AMP + Diphosphate + N-(L-Arginino)succinate (R01954, EC 6.3.4.5). Catalysed by argininosuccinate synthase: QN084_19380.
N-(L-Arginino)succinate => Fumarate. N-(L-Arginino)succinate <=> Fumarate + L-Arginine (R01086, EC 4.3.2.1). Catalysed by argininosuccinate lyase: argH (QN084_19385).

Name of this pathway: Alanine, aspartate and glutamate metabolism - Paenarthrobacter sp. R1
KEGG pathway phrz00250
Class: Metabolism > Amino acid metabolism
